One subsystem of 824.5 (emmamglass/PATHGENN), a genome-scale metabolic model of Campylobacter gracilis: 7 reactions and 8 genes.
The model file names no subsystems; reactions are grouped by the subsystem or pathway that their identifiers have in BiGG, VMH, KEGG or MetaCyc, so a group may be only a fragment of its pathway.
The model names genes by KEGG entries, such as cgra:CGRAC_2084. These are probably homologs, not this organism's own genes.

reaction | equation | compartment | EC | gene rule | PMID
Hydroxymethylpyrimidine Kinase (Phosphorylating) | Toxopyrimidine + ATP <-> ADP + H+ + 4-Amino-5-phosphomethyl-2-methylpyrimidine | cytosol | 2.7.1.49 | cgra:CGRAC_2084 | -
Hydroxymethylpyrimidine Phosphokinase | 4-Amino-5-phosphomethyl-2-methylpyrimidine + ATP <-> 4-Amino-2-methyl-5-diphosphomethylpyrimidine + ADP | cytosol | 2.7.4.7 | cgra:CGRAC_2084 | -
Tmp-Ppase | 4-Methyl-5--2-phosphoethyl-thiazole + H+ + 4-Amino-2-methyl-5-diphosphomethylpyrimidine <-> PPi + Thiamine phosphate | cytosol | 2.5.1.3 | cgra:CGRAC_1876 or cure:CUREO_0575 | -
Rxnqt-4191.D | Thiamine phosphate + H2O -> Thiamin + Phosphate + H+ | cytosol | 3.1.3.-, 3.1.3.100, 3.1.3.2 | psuu:Psuf_007680 or llm:llmg_1854 | -
Thiamin Diphosphate Phosphohydrolase | TPP + H2O <-> Phosphate + H+ + Thiamine phosphate | cytosol | 3.6.1.15 | psuu:Psuf_007680 | -
ATP:thiamin-phosphate phosphotransferase | ATP + Thiamine phosphate -> ADP + TPP | cytosol | 2.7.4.16 | cgra:CGRAC_0399 or pya:PYCH_00820 | -
1-Deoxy-D-Xylulose-5-Phosphate Synthase | Pyruvate + H+ + Glyceraldehyde3-phosphate -> 1-deoxy-D-xylulose5-phosphate + CO2 | cytosol | 2.2.1.7 | cgra:CGRAC_0434 | -

Genes: cgra:CGRAC_2084, psuu:Psuf_007680, llm:llmg_1854, cgra:CGRAC_0399, pya:PYCH_00820, cgra:CGRAC_1876, cure:CUREO_0575, cgra:CGRAC_0434

Subsystem: Thiamine metabolism